One subsystem of Caenorhabditis_elegans_metabolic_network_model_iCEL1273 (LewisLabUCSD/celegans_reconciliation), a genome-scale metabolic model of Caenorhabditis elegans: 10 reactions and 11 genes.

1. L-selenocysteine selenide-lyase (L-alanine-forming)
   Pyridoxine 5'-phosphate + Selenocysteine ⇌ L-Alanine + H+ + Pyridoxal 5'-phosphate + Selenide  (cytosol)
   Genes: scly-1 [F13H8.9]

2. Hydrogen selenide:NADP+ oxidoreductase
   Selenide + 3 Nicotinamide adenine dinucleotide phosphate + 3 H2O ⇌ Selenite + 3 Nicotinamide adenine dinucleotide phosphate - reduced + 4 H+  (cytosol)
   Genes: trxr-1

3. ATP:selenide, water phosphotransferase
   ATP + H2O + Selenide → AMP + Phosphate + Selenophosphate  (cytosol)
   Genes: seld-1

4. selenophosphate:O-phospho-L-seryl-tRNA(Sec) selenium transferase
   Selenophosphate + O-Phosphoseryl-tRNA(Sec) ⇌ H+ + Diphosphate + L-Selenocysteinyl-tRNA(Sec)  (cytosol)
   Genes: secs-1

5. Selenoprotein synthesis (single aminoacid)
   2 GTP + 0.324 ATP + 2.324 H2O + L-Selenocysteinyl-tRNA(Sec) → 2 GDP + 0.324 ADP + 2.324 H+ + 2.324 Phosphate + tRNA(Sec)  (cytosol)
   Genes: trxr-1

6. S-adenosyl-L-methionine:hydrogen-selenide Se-methyltransferase
   S-Adenosyl-L-methionine + Selenide → S-Adenosyl-L-homocysteine + Methylselenol + H+  (cytosol)
   Genes: nsun-5 [Y53F4B.4] or mett-10

7. Selenomethionine methanethiol-lyase (deaminating)
   Selenomethionine + H2O ⇌ Methylselenol + Ammonium + 2-Oxobutanoate + H+  (cytosol)
   Genes: cbl-1 or cth-1 or cth-2

8. L-seryl-tRNA(Sec) kinase
   L-Seryl-tRNA(Sec) + ATP ⇌ O-Phosphoseryl-tRNA(Sec) + ADP  (cytosol)
   Genes: pstk-1

9. ATP:selenate adenylyltransferase
   ATP + Selenate + H+ → Diphosphate + Adenylylselenate  (cytosol)
   Genes: pps-1

Boundary reactions, cytosol, leaves the system: Methylselenol.

Genes: trxr-1, scly-1, seld-1, secs-1, pstk-1, nsun-5, mett-10, pps-1, cbl-1, cth-1, cth-2

Subsystem: Selenocompound metabolism